One subsystem of AGORA2 Escherichia coli str K 12 substr MG1655star, a genome-scale metabolic model of Escherichia coli str K 12 substr MG1655star, version 2.01: 3 reactions and 2 genes.

reaction | equation | compartment | EC | gene rule | PMID
6, 7-Dihydropteridine Reductase | 6,7-dihydrobiopterin + H+ + NADH → NAD+ + 5,6,7,8-tetrahydrobiopterin | cytosol | 1.5.1.34 | TAGB_RS02880 | -
GTP Cyclohydrolase I | GTP + H2O → 7,8-dihydroneopterin 3-triphosphate(4-) + Formate + H+ | cytosol | 3.5.4.16 | 879462.4.2176_1.peg | -
NADPH:6, 7-Dihydropteridine Oxidoreductase Ec:1.5.1.34 | 6,7-dihydrobiopterin + H+ + NADPH → NADP+ + 5,6,7,8-tetrahydrobiopterin | cytosol | - | TAGB_RS02880 | -

Genes: TAGB_RS02880, 879462.4.2176_1.peg

Subsystem: Tetrahydrobiopterin metabolism